947 (emmaatlls/git_repository_emma): Butanoate metabolism
Organism: an organism or community that the file does not name
12 reactions and 16 genes.
The model file names no subsystems; reactions are grouped by the subsystem or pathway that their identifiers have in BiGG, VMH, KEGG or MetaCyc, so a group may be only a fragment of its pathway.

reaction | equation | compartment | EC | gene rule | PMID
3-HYDROXYBUTYRATE-DEHYDROGENASE-RXN | (R)-3-Hydroxybutanoate + Nicotinamide adenine dinucleotide <=> Acetoacetate + H+ + Nicotinamide adenine dinucleotide - reduced | cytosol | 1.1.1.30 | BCAAOG_01283 or BCAAOG_03417 | -
R R  butanediol dehydrogenase | R R 2 3 Butanediol + Nicotinamide adenine dinucleotide <=> R Acetoin + H+ + Nicotinamide adenine dinucleotide - reduced | cytosol | 1.1.1.4 | BCAAOG_01131 | -
Acetoin dehydrogenase | R Acetoin + Nicotinamide adenine dinucleotide => Diacetyl + H+ + Nicotinamide adenine dinucleotide - reduced | cytosol | 1.1.1.303 | BCAAOG_00760 or BCAAOG_02159 | -
ACTD_1 | Diacetyl + Nicotinamide adenine dinucleotide - reduced + H+ => R Acetoin + Nicotinamide adenine dinucleotide | cytosol | - | BCAAOG_02038 | -
Acetoin dehydrogenase | R Acetoin + Nicotinamide adenine dinucleotide phosphate => Diacetyl + H+ + Nicotinamide adenine dinucleotide phosphate - reduced | cytosol | - | BCAAOG_00760 or BCAAOG_02159 | -
SAOR | Diacetyl + Nicotinamide adenine dinucleotide - reduced + H+ => S-acetoin + Nicotinamide adenine dinucleotide | cytosol | - | BCAAOG_02038 | -
AAAN | Acetaldehyde + Acetyl-CoA + H+ + Nicotinamide adenine dinucleotide - reduced <=> S-acetoin + Coenzyme A + Nicotinamide adenine dinucleotide | cytosol | - | - | -
Butanol synthase | Butanal + H+ + Nicotinamide adenine dinucleotide - reduced <=> 1-Butanol + Nicotinamide adenine dinucleotide | cytosol | 1.1.1.- | BCAAOG_00600 or BCAAOG_01415 or BCAAOG_01916 or BCAAOG_02080 | -
Butanol synthase (NADPH) | Butanal + H+ + Nicotinamide adenine dinucleotide phosphate - reduced => 1-Butanol + Nicotinamide adenine dinucleotide phosphate | cytosol | 1.1.1.-, 1.1.1.1, 1.1.1.188, 1.1.1.2, 1.1.1.21 | - | -
HCO3 equilibration reaction | CO2 + H2O <=> H+ + Bicarbonate | cytosol | 4.2.1.1 | BCAAOG_00625 or BCAAOG_03567 (can also be spontaneous) | -
HMGL_2 | Hydroxymethylglutaryl CoA => Acetoacetate + Acetyl-CoA | cytosol | - | BCAAOG_00301 or BCAAOG_01681 or BCAAOG_02825 | -
T2ECR | Crotonoyl-CoA + H+ + Nicotinamide adenine dinucleotide phosphate - reduced => Butanoyl-CoA + Nicotinamide adenine dinucleotide phosphate | cytosol | - | BCAAOG_03057 | -

Genes: BCAAOG_00760, BCAAOG_02159, BCAAOG_02038, BCAAOG_01283, BCAAOG_03417, BCAAOG_01131, BCAAOG_00600, BCAAOG_01415, BCAAOG_01916, BCAAOG_02080, BCAAOG_00625, BCAAOG_03567, BCAAOG_00301, BCAAOG_01681, BCAAOG_02825, BCAAOG_03057